A KEGG organism pathway
Organism: Pseudomonas chlororaphis subsp. piscium (Prokaryotes > Bacteria > other Gammaproteobacteria > Pseudomonas)
The steps and any description are KEGG's general ones. This genome's genes are matched to them by orthology.
Only part of this genome's gene assignments is listed here.

Reaction sequence 1 (genes listed for only part of it):
Step 1: Phenylacetic acid => Phenylacetyl-CoA. ATP + Phenylacetic acid + CoA <=> AMP + Diphosphate + Phenylacetyl-CoA (R02539, EC 6.2.1.30). Catalysed by phenylacetate-CoA ligase: C4K32_2988.
Step 2: Phenylacetyl-CoA => 2-(1,2-Epoxy-1,2-dihydrophenyl)acetyl-CoA. Phenylacetyl-CoA + Oxygen + NADPH + H+ <=> 2-(1,2-Epoxy-1,2-dihydrophenyl)acetyl-CoA + H2O + NADP+ (R09838, EC 1.14.13.149). Catalysed by ring-1,2-phenylacetyl-CoA epoxidase subunit PaaA: C4K32_2987; ring-1,2-phenylacetyl-CoA epoxidase subunit PaaB: C4K32_2986; ring-1,2-phenylacetyl-CoA epoxidase subunit PaaC: C4K32_2985; ring-1,2-phenylacetyl-CoA epoxidase subunit PaaD: C4K32_2984; ring-1,2-phenylacetyl-CoA epoxidase subunit PaaE: C4K32_2983.
Step 3: 2-(1,2-Epoxy-1,2-dihydrophenyl)acetyl-CoA => 2-Oxepin-2(3H)-ylideneacetyl-CoA. Reaction R09837.
Step 4: 2-Oxepin-2(3H)-ylideneacetyl-CoA => 3-Oxo-5,6-dehydrosuberyl-CoA semialdehyde. 2-Oxepin-2(3H)-ylideneacetyl-CoA + H2O <=> 3-Oxo-5,6-dehydrosuberyl-CoA semialdehyde (R09836, EC 3.3.2.12). Catalysed by oxepin-CoA hydrolase / 3-oxo-5,6-dehydrosuberyl-CoA semialdehyde dehydrogenase: C4K32_2979.
Step 5: 3-Oxo-5,6-dehydrosuberyl-CoA semialdehyde => 3-Oxo-5,6-dehydrosuberyl-CoA. 3-Oxo-5,6-dehydrosuberyl-CoA semialdehyde + NADP+ + H2O <=> 3-Oxo-5,6-dehydrosuberyl-CoA + NADPH + H+ (R09820, EC 1.2.1.91). Catalysed by oxepin-CoA hydrolase / 3-oxo-5,6-dehydrosuberyl-CoA semialdehyde dehydrogenase: C4K32_2979.
Step 6: 3-Oxo-5,6-dehydrosuberyl-CoA => 5-Carboxy-2-pentenoyl-CoA. Reaction R09839.
Step 7: 5-Carboxy-2-pentenoyl-CoA => (3S)-3-Hydroxyadipyl-CoA. 5-Carboxy-2-pentenoyl-CoA + H2O <=> (3S)-3-Hydroxyadipyl-CoA (R06942, EC 4.2.1.17). Catalysed by enoyl-CoA hydratase: C4K32_0393, C4K32_2993, C4K32_3072.
Step 8: (3S)-3-Hydroxyadipyl-CoA => 3-Oxoadipyl-CoA. (3S)-3-Hydroxyadipyl-CoA + NAD+ <=> 3-Oxoadipyl-CoA + NADH + H+ (R06941, EC 1.1.1.157). Catalysed by 3-hydroxybutyryl-CoA dehydrogenase: C4K32_0394, C4K32_0922, C4K32_2184, C4K32_2991.
Step 9: 3-Oxoadipyl-CoA => Succinyl-CoA. Reaction R00829.

Further reactions:
Phenylacetyl-CoA => Phenylacetic acid. Phenylacetyl-CoA + H2O <=> Phenylacetic acid + CoA (R09840, EC 3.1.2.-). Catalysed by acyl-CoA thioesterase: C4K32_2990.
Phenylpyruvate <=> L-Phenylalanine. L-Phenylalanine + 2-Oxoglutarate <=> Phenylpyruvate + L-Glutamate (R00694, EC 2.6.1.1, 2.6.1.57). Catalysed by aspartate aminotransferase: C4K32_1678; aromatic-amino-acid transaminase: C4K32_2083.
Phenylpyruvate => 2-Hydroxyphenylacetate. Phenylpyruvate + Oxygen <=> 2-Hydroxyphenylacetate + CO2 (R01372, EC 1.13.11.27). Catalysed by 4-hydroxyphenylpyruvate dioxygenase: C4K32_3463.
L-Phenylalanine => 2-Phenylacetamide. L-Phenylalanine + Oxygen <=> 2-Phenylacetamide + CO2 + H2O (R00690, EC 1.13.12.9). Catalysed by phenylalanine 2-monooxygenase: C4K32_4297.
2-Phenylacetamide => Phenylacetic acid. 2-Phenylacetamide + H2O <=> Phenylacetic acid + Ammonia (R02540, EC 3.5.1.4). Catalysed by amidase: C4K32_1438.
L-Phenylalanine => N-Acetyl-L-phenylalanine. Acetyl-CoA + L-Phenylalanine <=> CoA + N-Acetyl-L-phenylalanine (R00693, EC 2.3.1.53). Catalysed by L-phenylalanine/L-methionine N-acetyltransferase: C4K32_2897.
L-Phenylalanine => 2-Phenylacetamide. L-Phenylalanine + Oxygen <=> 2-Phenylacetamide + CO2 (R00698, EC 1.11.1.21). Catalysed by catalase-peroxidase: C4K32_4202.
Phenethylamine <=> Phenylacetaldehyde. Phenethylamine + Oxygen + H2O <=> Phenylacetaldehyde + Ammonia + Hydrogen peroxide (R02613, EC 1.4.3.4). Catalysed by monoamine oxidase: C4K32_3146, C4K32_3217.
L-Phenylalanine => L-Tyrosine. Tetrahydrobiopterin + L-Phenylalanine + Oxygen <=> Dihydrobiopterin + L-Tyrosine + H2O (R01795, EC 1.14.16.1). Catalysed by phenylalanine-4-hydroxylase: C4K32_1680.

This pathway is Phenylalanine metabolism - Pseudomonas chlororaphis subsp. piscium.
KEGG pathway pchp00360
Class: Metabolism > Amino acid metabolism
